TBhypo2152 (joshamilton/Hamilton_acI_2017): Valine, leucine and isoleucine degradation
Organism: an organism or community that the file does not name
6 reactions and 2 genes.
The model file names no subsystems; reactions are grouped by the subsystem or pathway that their identifiers have in BiGG, VMH, KEGG or MetaCyc, so a group may be only a fragment of its pathway.

1. L-Leucine:2-oxoglutarate aminotransferase, EC 2.6.1.42, 2.6.1.6, 2.6.1.67
   L-Leucine <=> 4MOP  (cytosol)
   Genes: TBhypo2152_CDS_1401

2. 3-methylbutanoyl-CoA:enzyme N6-(dihydrolipoyl)lysine, EC 2.3.1.168
   Dihydrolipoamide + Isovaleryl-CoA <=> S-(3-Methylbutanoyl)-dihydrolipoamide-E  (cytosol)
   Genes: TBhypo2152_CDS_938

3. L-Isoleucine:2-oxoglutarate aminotransferase, EC 2.6.1.42
   L-Isoleucine <=> 3MOP  (cytosol)
   Genes: TBhypo2152_CDS_1401

4. L-Valine:2-oxoglutarate aminotransferase, EC 2.6.1.42, 2.6.1.6
   L-Valine <=> 3-Methyl-2-oxobutanoate  (cytosol)
   Genes: TBhypo2152_CDS_1401

5. (S)-2-methylbutanoyl-CoA:enzyme N6-(dihydrolipoyl)lysine, EC 2.3.1.168
   Dihydrolipoamide + 2-Methylbutyryl-CoA <=> S-(2-Methylbutanoyl)-dihydrolipoamide-E  (cytosol)
   Genes: TBhypo2152_CDS_938

6. 2-methylpropanoyl-CoA:enzyme N6-(dihydrolipoyl)lysine, EC 2.3.1.168
   Dihydrolipoamide + Isobutyryl-CoA <=> S-(2-Methylpropionyl)-dihydrolipoamide  (cytosol)
   Genes: TBhypo2152_CDS_938

Genes: TBhypo2152_CDS_1401, TBhypo2152_CDS_938